Pathway: Microbial metabolism in diverse environments - Shewanella glacialimarina (part 1 of 2)
KEGG pathway sgla01120
Organism: Shewanella glacialimarina (Prokaryotes > Bacteria > other Gammaproteobacteria > Shewanella)
Derived from the reference map by orthology, which does not show that the pathway is active here.
Only part of this genome's gene assignments is listed here.
Class: Pathway map

Pentose phosphate pathway (Pentose phosphate cycle) (module M00004, complete in this genome)
(1) beta-D-Glucose 6-phosphate <=> D-Glucono-1,5-lactone 6-phosphate. beta-D-Glucose 6-phosphate + NADP+ <=> D-Glucono-1,5-lactone 6-phosphate + NADPH + H+ (R02736, EC 1.1.1.363, 1.1.1.49). Catalysed by glucose-6-phosphate 1-dehydrogenase: zwf (FJ709_10350). Alternatively: beta-D-Glucose 6-phosphate + NAD+ <=> D-Glucono-1,5-lactone 6-phosphate + NADH + H+ (R10907, EC 1.1.1.363). Catalysed by glucose-6-phosphate 1-dehydrogenase: zwf.
(2) D-Glucono-1,5-lactone 6-phosphate <=> 6-Phospho-D-gluconate. D-Glucono-1,5-lactone 6-phosphate + H2O <=> 6-Phospho-D-gluconate (R02035, EC 3.1.1.31). Catalysed by 6-phosphogluconolactonase: pgl (FJ709_10345).
(3) 6-Phospho-D-gluconate <=> D-Ribulose 5-phosphate. 6-Phospho-D-gluconate + NADP+ <=> D-Ribulose 5-phosphate + CO2 + NADPH + H+ (R01528, EC 1.1.1.44). Catalysed by 6-phosphogluconate dehydrogenase: gndA (FJ709_12530). Alternatively: 6-Phospho-D-gluconate + NAD+ <=> D-Ribulose 5-phosphate + CO2 + NADH + H+ (R10221, EC 1.1.1.343). Catalysed by 6-phosphogluconate dehydrogenase: gndA.
(4) D-Ribulose 5-phosphate <=> D-Xylulose 5-phosphate (R01529, EC 5.1.3.1). Catalysed by ribulose-phosphate 3-epimerase: FJ709_01660.
(5) From the product of step 3: D-Ribulose 5-phosphate <=> D-Ribose 5-phosphate. D-Ribose 5-phosphate <=> D-Ribulose 5-phosphate (R01056, EC 5.3.1.6). Catalysed by ribose 5-phosphate isomerase A: rpiA (FJ709_03935).
(6) D-Ribose 5-phosphate + D-Xylulose 5-phosphate <=> Sedoheptulose 7-phosphate + D-Glyceraldehyde 3-phosphate. Sedoheptulose 7-phosphate + D-Glyceraldehyde 3-phosphate <=> D-Ribose 5-phosphate + D-Xylulose 5-phosphate (R01641, EC 2.2.1.1). Catalysed by transketolase: tkt (FJ709_15585).
(7) Sedoheptulose 7-phosphate + D-Glyceraldehyde 3-phosphate <=> D-Erythrose 4-phosphate + D-Fructose 6-phosphate (R08575, EC 2.2.1.2). Catalysed by transaldolase: tal (FJ709_04965).
(8) D-Erythrose 4-phosphate + D-Xylulose 5-phosphate <=> D-Fructose 6-phosphate + D-Glyceraldehyde 3-phosphate. D-Fructose 6-phosphate + D-Glyceraldehyde 3-phosphate <=> D-Erythrose 4-phosphate + D-Xylulose 5-phosphate (R01067, EC 2.2.1.1). Catalysed by transketolase: tkt.
(9) D-Fructose 6-phosphate <=> alpha-D-Glucose 6-phosphate. alpha-D-Glucose 6-phosphate <=> D-Fructose 6-phosphate (R13199, EC 5.3.1.9). Catalysed by glucose-6-phosphate isomerase: FJ709_04960.
(10) alpha-D-Glucose 6-phosphate <=> beta-D-Glucose 6-phosphate (R02739, EC 5.1.3.15, 5.3.1.9). Catalysed by glucose-6-phosphate 1-epimerase: FJ709_08305; glucose-6-phosphate isomerase: FJ709_04960.

Methylcitrate cycle (module M00982, complete in this genome)
(1) Oxaloacetate + Propanoyl-CoA <=> 2-Methylcitrate. 2-Methylcitrate + CoA <=> Propanoyl-CoA + Oxaloacetate + H2O (R00931, EC 2.3.3.5). Catalysed by 2-methylcitrate synthase: prpC (FJ709_10520).
(2) 2-Methylcitrate <=> 2-Methyl-trans-aconitate. 2-Methylcitrate <=> 2-Methyl-trans-aconitate + H2O (R11263, EC 4.2.1.117). Catalysed by 2-methylcitrate dehydratase (2-methyl-trans-aconitate forming): acnD (FJ709_10515).
(3) 2-Methyl-trans-aconitate <=> (Z)-But-2-ene-1,2,3-tricarboxylate (R11264, EC 5.3.3.-). Catalysed by 2-methylaconitate isomerase: prpF (FJ709_10510).
(4) (Z)-But-2-ene-1,2,3-tricarboxylate <=> (2S,3R)-3-Hydroxybutane-1,2,3-tricarboxylate. (2S,3R)-3-Hydroxybutane-1,2,3-tricarboxylate <=> (Z)-But-2-ene-1,2,3-tricarboxylate + H2O (R04425, EC 4.2.1.99). Catalysed by aconitate hydratase 2 / 2-methylisocitrate dehydratase: acnB (FJ709_01530); aconitate hydratase A / 2-methylisocitrate dehydratase: acnA (FJ709_03675).
(5) (2S,3R)-3-Hydroxybutane-1,2,3-tricarboxylate <=> Succinate. (2S,3R)-3-Hydroxybutane-1,2,3-tricarboxylate <=> Pyruvate + Succinate (R00409, EC 4.1.3.30). Catalysed by isocitrate/methylisocitrate lyase: FJ709_03300; methylisocitrate lyase: prpB (FJ709_10525).
(6) Succinate <=> Fumarate. Quinone + Succinate <=> Hydroquinone + Fumarate (R02164, EC 1.3.5.1). Catalysed by succinate dehydrogenase flavoprotein subunit: FJ709_17500; succinate dehydrogenase flavoprotein subunit: sdhA (FJ709_08095); succinate dehydrogenase iron-sulfur subunit: FJ709_08100; succinate dehydrogenase cytochrome b subunit: sdhC (FJ709_08085); succinate dehydrogenase membrane anchor subunit: sdhD (FJ709_08090); succinate dehydrogenase iron-sulfur subunit: FJ709_17495; succinate dehydrogenase subunit C: FJ709_17505.
(7) Fumarate <=> (S)-Malate. (S)-Malate <=> Fumarate + H2O (R01082, EC 4.2.1.2). Catalysed by fumarate hydratase, class I: FJ709_10325; fumarate hydratase, class II: aspA (FJ709_08675).
(8) (S)-Malate <=> Oxaloacetate. (S)-Malate + NAD+ <=> Oxaloacetate + NADH + H+ (R00342, EC 1.1.1.37). Catalysed by malate dehydrogenase: mdh (FJ709_03500).

Entner-Doudoroff pathway, glucose-6P => glyceraldehyde-3P + pyruvate (module M00008, complete in this genome)
(1) beta-D-Glucose 6-phosphate <=> D-Glucono-1,5-lactone 6-phosphate. Reaction R02736 (zwf), as in step 1 of module M00004.
(2) D-Glucono-1,5-lactone 6-phosphate <=> 6-Phospho-D-gluconate. Reaction R02035 (pgl), as in step 2 of module M00004.
(3) 6-Phospho-D-gluconate <=> 2-Dehydro-3-deoxy-6-phospho-D-gluconate. 6-Phospho-D-gluconate <=> 2-Dehydro-3-deoxy-6-phospho-D-gluconate + H2O (R02036, EC 4.2.1.12). Catalysed by phosphogluconate dehydratase: FJ709_10340.
(4) 2-Dehydro-3-deoxy-6-phospho-D-gluconate <=> D-Glyceraldehyde 3-phosphate + Pyruvate (R05605, EC 4.1.2.14). Catalysed by 2-dehydro-3-deoxyphosphogluconate aldolase / (4S)-4-hydroxy-2-oxoglutarate aldolase: FJ709_10335.

Assimilatory sulfate reduction, sulfate => H2S (module M00176, complete in this genome)
(1) Sulfate <=> Adenylyl sulfate. ATP + Sulfate <=> Diphosphate + Adenylyl sulfate (R00529, EC 2.7.7.4). Catalysed by sulfate adenylyltransferase subunit 1: cysN (FJ709_03430); sulfate adenylyltransferase subunit 2: cysD (FJ709_03425).
(2) Adenylyl sulfate <=> 3'-Phosphoadenylyl sulfate. ATP + Adenylyl sulfate <=> ADP + 3'-Phosphoadenylyl sulfate (R00509, EC 2.7.1.25). Catalysed by adenylylsulfate kinase: cysC (FJ709_03440).
(3) 3'-Phosphoadenylyl sulfate <=> Sulfite. Thioredoxin + 3'-Phosphoadenylyl sulfate <=> Thioredoxin disulfide + Sulfite + Adenosine 3',5'-bisphosphate (R02021, EC 1.8.4.8). Catalysed by phosphoadenosine phosphosulfate reductase: FJ709_16140.
(4) Sulfite <=> Hydrogen sulfide. Hydrogen sulfide + 3 NADP+ + 3 H2O <=> Sulfite + 3 NADPH + 3 H+ (R00858, EC 1.8.1.2). Catalysed by sulfite reductase (NADPH) flavoprotein alpha-component: FJ709_16150; sulfite reductase (NADPH) hemoprotein beta-component: cysI (FJ709_16145).

Dissimilatory nitrate reduction, nitrate => ammonia (module M00530, complete in this genome)
(1) Nitrate => Nitrite. Nitrite + Acceptor + H2O <=> Nitrate + Reduced acceptor (R00798, EC 1.7.99.-). Catalysed by assimilatory nitrate reductase catalytic subunit: FJ709_06695; nitrate reductase (cytochrome): napA (FJ709_11655); nitrate reductase (cytochrome), electron transfer subunit: FJ709_11650. Alternatively: 2 Ferrocytochrome + Nitrate <=> 2 Ferricytochrome + Nitrite + H2O (R03071, EC 1.9.6.1). Catalysed by nitrate reductase (cytochrome): napA.
(2) Nitrite <=> Ammonia. Ammonia + 3 NAD+ + 2 H2O <=> Nitrite + 3 NADH + 3 H+ (R00787, EC 1.7.1.15). Catalysed by nitrite reductase (NADH) large subunit: nirB (FJ709_06715); nitrite reductase (NADH) small subunit: nirD (FJ709_06720). Alternatively: Ammonia + 2 H2O + 6 Ferricytochrome c <=> Nitrite + 6 Ferrocytochrome c + 6 H+ (R05712, EC 1.7.2.2). Catalysed by nitrite reductase (cytochrome c-552): FJ709_14935, nrfA (FJ709_15710).

Phosphate acetyltransferase-acetate kinase pathway, acetyl-CoA => acetate (module M00579, complete in this genome)
(1) Acetyl-CoA <=> Acetyl phosphate. Acetyl-CoA + Orthophosphate <=> CoA + Acetyl phosphate (R00230, EC 2.3.1.8). Catalysed by phosphate acetyltransferase: FJ709_07205.
(2) Acetyl phosphate <=> Acetate. ATP + Acetate <=> ADP + Acetyl phosphate (R00315, EC 2.7.2.1). Catalysed by acetate kinase: FJ709_07210.

Reductive pentose phosphate cycle (Calvin cycle) (module M00165, partly present)
(1) CO2 + D-Ribulose 1,5-bisphosphate <=> 3-Phospho-D-glycerate. Reaction R00024.
(2) 3-Phospho-D-glycerate <=> 3-Phospho-D-glyceroyl phosphate. ATP + 3-Phospho-D-glycerate <=> ADP + 3-Phospho-D-glyceroyl phosphate (R01512, EC 2.7.2.3). Catalysed by phosphoglycerate kinase: FJ709_15575.
(3) 3-Phospho-D-glyceroyl phosphate <=> D-Glyceraldehyde 3-phosphate. D-Glyceraldehyde 3-phosphate + Orthophosphate + NAD+ <=> 3-Phospho-D-glyceroyl phosphate + NADH + H+ (R01061, EC 1.2.1.12). Catalysed by glyceraldehyde 3-phosphate dehydrogenase (phosphorylating): FJ709_10190, gap (FJ709_10200).
(4) D-Glyceraldehyde 3-phosphate <=> Glycerone phosphate (R01015, EC 5.3.1.1). Catalysed by triosephosphate isomerase (TIM): FJ709_04710.
(5) D-Glyceraldehyde 3-phosphate + Glycerone phosphate <=> D-Fructose 1,6-bisphosphate. D-Fructose 1,6-bisphosphate <=> Glycerone phosphate + D-Glyceraldehyde 3-phosphate (R01068, EC 4.1.2.13). Catalysed by fructose-bisphosphate aldolase, class II: FJ709_15570.
(6) D-Fructose 1,6-bisphosphate <=> D-Fructose 6-phosphate. D-Fructose 1,6-bisphosphate + H2O <=> D-Fructose 6-phosphate + Orthophosphate (R00762, EC 3.1.3.11). Catalysed by fructose-1,6-bisphosphatase I: FJ709_16925.
(7) D-Fructose 6-phosphate + D-Glyceraldehyde 3-phosphate <=> D-Erythrose 4-phosphate + D-Xylulose 5-phosphate. Reaction R01067 (tkt), as in step 8 of module M00004.
(8) D-Erythrose 4-phosphate + Glycerone phosphate <=> Sedoheptulose 1,7-bisphosphate. Sedoheptulose 1,7-bisphosphate <=> Glycerone phosphate + D-Erythrose 4-phosphate (R01829, EC 4.1.2.13). Catalysed by fructose-bisphosphate aldolase, class II: FJ709_15570.
(9) From the product of step 7: D-Erythrose 4-phosphate + D-Fructose 6-phosphate <=> Sedoheptulose 7-phosphate + D-Glyceraldehyde 3-phosphate. Reaction R08575 (tal), as in step 7 of module M00004.
(10) From the product of step 8: Sedoheptulose 1,7-bisphosphate <=> Sedoheptulose 7-phosphate. Reaction R01845.
(11) Sedoheptulose 7-phosphate + D-Glyceraldehyde 3-phosphate <=> D-Ribose 5-phosphate + D-Xylulose 5-phosphate. Reaction R01641 (tkt), as in step 6 of module M00004.
(12) D-Ribose 5-phosphate <=> D-Ribulose 5-phosphate. Reaction R01056 (rpiA), as in step 5 of module M00004.
(13) From the product of step 11: D-Xylulose 5-phosphate <=> D-Ribulose 5-phosphate. Reaction R01529 (FJ709_01660), as in step 4 of module M00004.
(14) D-Ribulose 5-phosphate <=> D-Ribulose 1,5-bisphosphate. ATP + D-Ribulose 5-phosphate <=> ADP + D-Ribulose 1,5-bisphosphate (R01523, EC 2.7.1.19). Catalysed by phosphoribulokinase: FJ709_16375.

Reductive citrate cycle (Arnon-Buchanan cycle) (module M00173, partly present)
(1) Acetyl-CoA <=> Pyruvate. Reaction R01196 or R10866.
(2) Pyruvate <=> Phosphoenolpyruvate. ATP + Pyruvate + H2O <=> AMP + Phosphoenolpyruvate + Orthophosphate (R00199, EC 2.7.9.2). Catalysed by pyruvate, water dikinase: ppsA (FJ709_07870).
(3) Phosphoenolpyruvate <=> Oxaloacetate. Orthophosphate + Oxaloacetate <=> H2O + Phosphoenolpyruvate + CO2 (R00345, EC 4.1.1.31). Catalysed by phosphoenolpyruvate carboxylase: FJ709_18515.
(4) Oxaloacetate <=> (S)-Malate. Reaction R00342 (mdh), as in step 8 of module M00982.
(5) (S)-Malate <=> Fumarate. Reaction R01082 (FJ709_10325, aspA), as in step 7 of module M00982.
(6) Fumarate <=> Succinate. Reaction R02164 (FJ709_17500, sdhA, FJ709_08100, sdhC, sdhD, FJ709_17495, FJ709_17505), as in step 6 of module M00982.
(7) Succinate <=> Succinyl-CoA. ATP + Succinate + CoA <=> ADP + Orthophosphate + Succinyl-CoA (R00405, EC 6.2.1.5). Catalysed by succinyl-CoA synthetase alpha subunit: sucD (FJ709_08120); succinyl-CoA synthetase beta subunit: sucC (FJ709_08115).
(8) Succinyl-CoA <=> 2-Oxoglutarate. Reaction R01197.
(9) 2-Oxoglutarate <=> Isocitrate. Isocitrate + NADP+ <=> 2-Oxoglutarate + CO2 + NADPH + H+ (R00267, EC 1.1.1.42). Catalysed by isocitrate dehydrogenase: FJ709_08235.
(10) Isocitrate <=> cis-Aconitate. Isocitrate <=> cis-Aconitate + H2O (R01900, EC 4.2.1.3). Catalysed by aconitate hydratase: acnA; aconitate hydratase 2 / 2-methylisocitrate dehydratase: acnB.
(11) cis-Aconitate <=> Citrate. Citrate <=> cis-Aconitate + H2O (R01325, EC 4.2.1.3). Catalysed by aconitate hydratase: acnA; aconitate hydratase 2 / 2-methylisocitrate dehydratase: acnB.
(12) Citrate <=> (3S)-Citryl-CoA. Reaction R01322.
(13) (3S)-Citryl-CoA <=> Oxaloacetate + Acetyl-CoA. Reaction R00354.

Formaldehyde assimilation, serine pathway (module M00346, partly present)
(1) Glycine <=> L-Serine. 5,10-Methylenetetrahydrofolate + Glycine + H2O <=> Tetrahydrofolate + L-Serine (R00945, EC 2.1.2.1). Catalysed by glycine hydroxymethyltransferase: FJ709_14155.
(2) L-Serine <=> Hydroxypyruvate. L-Serine + Glyoxylate <=> Hydroxypyruvate + Glycine (R00588, EC 2.6.1.45). Catalysed by alanine-glyoxylate transaminase / serine-glyoxylate transaminase / serine-pyruvate transaminase: FJ709_17545.
(3) Hydroxypyruvate <=> D-Glycerate. D-Glycerate + NAD+ <=> Hydroxypyruvate + NADH + H+ (R01388, EC 1.1.1.29). Catalysed by glycerate dehydrogenase: FJ709_04545.
(4) D-Glycerate <=> 2-Phospho-D-glycerate. Reaction R08572.
(5) 2-Phospho-D-glycerate <=> Phosphoenolpyruvate. 2-Phospho-D-glycerate <=> Phosphoenolpyruvate + H2O (R00658, EC 4.2.1.11). Catalysed by enolase 1/2/3: FJ709_14065.
(6) Phosphoenolpyruvate <=> Oxaloacetate. Reaction R00345 (FJ709_18515), as in step 3 of module M00173.
(7) Oxaloacetate <=> (S)-Malate. Reaction R00342 (mdh), as in step 8 of module M00982.
(8) (S)-Malate <=> L-Malyl-CoA. Reaction R01256.
(9) L-Malyl-CoA <=> Glyoxylate. Reaction R00473.
(10) Glyoxylate <=> Glycine. Reaction R00588 (FJ709_17545), as in step 2 of module M00346.

Further reactions
- 3-Hydroxypropionyl-CoA <=> Propenoyl-CoA. 3-Hydroxypropionyl-CoA <=> Propenoyl-CoA + H2O (R03045, EC 4.2.1.17). Catalysed by 3-hydroxyacyl-CoA dehydrogenase / enoyl-CoA hydratase / 3-hydroxybutyryl-CoA epimerase: fadJ (FJ709_05670); 3-hydroxyacyl-CoA dehydrogenase / enoyl-CoA hydratase / 3-hydroxybutyryl-CoA epimerase / enoyl-CoA isomerase: fadB (FJ709_00080).
- Propenoyl-CoA <=> Propanoyl-CoA. Propanoyl-CoA + NADP+ <=> Propenoyl-CoA + NADPH + H+ (R00919, EC 1.3.1.-). Catalysed by acrylyl-CoA reductase (NADPH): FJ709_15935.
- Crotonoyl-CoA <=> (S)-3-Hydroxybutanoyl-CoA. (S)-3-Hydroxybutanoyl-CoA <=> Crotonoyl-CoA + H2O (R03026, EC 4.2.1.17). Catalysed by 3-hydroxyacyl-CoA dehydrogenase / enoyl-CoA hydratase / 3-hydroxybutyryl-CoA epimerase: fadJ; 3-hydroxyacyl-CoA dehydrogenase / enoyl-CoA hydratase / 3-hydroxybutyryl-CoA epimerase / enoyl-CoA isomerase: fadB.
- (S)-3-Hydroxybutanoyl-CoA <=> Acetoacetyl-CoA. (S)-3-Hydroxybutanoyl-CoA + NAD+ <=> Acetoacetyl-CoA + NADH + H+ (R01975, EC 1.1.1.35). Catalysed by 3-hydroxyacyl-CoA dehydrogenase / enoyl-CoA hydratase / 3-hydroxybutyryl-CoA epimerase: fadJ; 3-hydroxyacyl-CoA dehydrogenase / enoyl-CoA hydratase / 3-hydroxybutyryl-CoA epimerase / enoyl-CoA isomerase: fadB.
- Acetoacetyl-CoA <=> Acetyl-CoA. 2 Acetyl-CoA <=> CoA + Acetoacetyl-CoA (R00238, EC 2.3.1.16, 2.3.1.9). Catalysed by acetyl-CoA C-acetyltransferase: FJ709_08760, FJ709_11880; acetyl-CoA acyltransferase: FJ709_08760, fadA (FJ709_00075), fadI (FJ709_05665).
- Acetaldehyde <=> Acetyl-CoA. Acetaldehyde + CoA + NAD+ <=> Acetyl-CoA + NADH + H+ (R00228, EC 1.2.1.10). Catalysed by acetaldehyde dehydrogenase / alcohol dehydrogenase: adhE (FJ709_07425).
- Oxaloacetate + Acetyl-CoA <=> Citrate. Citrate + CoA <=> Acetyl-CoA + H2O + Oxaloacetate (R00351, EC 2.3.3.1, 2.3.3.5). Catalysed by citrate synthase: FJ709_08080; 2-methylcitrate synthase: prpC.
- Isocitrate <=> Oxalosuccinate. Isocitrate + NADP+ <=> Oxalosuccinate + NADPH + H+ (R01899, EC 1.1.1.42). Catalysed by isocitrate dehydrogenase: FJ709_08235.
- Oxalosuccinate <=> 2-Oxoglutarate. Oxalosuccinate <=> 2-Oxoglutarate + CO2 (R00268, EC 1.1.1.42). Catalysed by isocitrate dehydrogenase: FJ709_08235.
- 2-Oxoglutarate <=> L-Glutamate. L-Glutamate + NADP+ + H2O <=> 2-Oxoglutarate + Ammonia + NADPH + H+ (R00248, EC 1.4.1.13). Catalysed by glutamate synthase (NADPH) large chain: gltB (FJ709_14430); glutamate synthase (NADPH) small chain: FJ709_14435.
- 5-Aminopentanoate <=> 5-Oxopentanoate. 5-Aminopentanoate + 2-Oxoglutarate <=> 5-Oxopentanoate + L-Glutamate (R02274, EC 2.6.1.48). Catalysed by 4-aminobutyrate aminotransferase / (S)-3-amino-2-methylpropionate transaminase / 5-aminovalerate transaminase: gabT (FJ709_14650).
- 5-Oxopentanoate <=> Glutarate. 5-Oxopentanoate + NAD+ + H2O <=> Glutarate + NADH + H+ (R02401, EC 1.2.1.20). Catalysed by succinate-semialdehyde dehydrogenase / glutarate-semialdehyde dehydrogenase: FJ709_03620, gabD (FJ709_14655).
- L-Lysine <=> D-Lysine (R00460, EC 5.1.1.10). Catalysed by amino-acid racemase: FJ709_15065.
- 5-Carboxy-2-pentenoyl-CoA <=> (3S)-3-Hydroxyadipyl-CoA. 5-Carboxy-2-pentenoyl-CoA + H2O <=> (3S)-3-Hydroxyadipyl-CoA (R06942, EC 4.2.1.17). Catalysed by 3-hydroxyacyl-CoA dehydrogenase / enoyl-CoA hydratase / 3-hydroxybutyryl-CoA epimerase: fadJ; 3-hydroxyacyl-CoA dehydrogenase / enoyl-CoA hydratase / 3-hydroxybutyryl-CoA epimerase / enoyl-CoA isomerase: fadB.
- (3S)-3-Hydroxyadipyl-CoA <=> 3-Oxoadipyl-CoA. (3S)-3-Hydroxyadipyl-CoA + NAD+ <=> 3-Oxoadipyl-CoA + NADH + H+ (R06941, EC 1.1.1.35). Catalysed by 3-hydroxyacyl-CoA dehydrogenase / enoyl-CoA hydratase / 3-hydroxybutyryl-CoA epimerase: fadJ; 3-hydroxyacyl-CoA dehydrogenase / enoyl-CoA hydratase / 3-hydroxybutyryl-CoA epimerase / enoyl-CoA isomerase: fadB.
- 3-Oxoadipyl-CoA <=> Succinyl-CoA. Succinyl-CoA + Acetyl-CoA <=> CoA + 3-Oxoadipyl-CoA (R00829, EC 2.3.1.16). Catalysed by acetyl-CoA acyltransferase: FJ709_08760, fadA, fadI.
- Acetate <=> Acetyl-CoA. ATP + Acetate + CoA <=> AMP + Diphosphate + Acetyl-CoA (R00235, EC 6.2.1.1). Catalysed by acetyl-CoA synthetase: acs (FJ709_07075).
- 10-Formyltetrahydrofolate <=> 5,10-Methenyltetrahydrofolate. 5,10-Methenyltetrahydrofolate + H2O <=> 10-Formyltetrahydrofolate + H+ (R01655, EC 3.5.4.9). Catalysed by methylenetetrahydrofolate dehydrogenase (NADP+) / methenyltetrahydrofolate cyclohydrolase: folD (FJ709_06335).
- 5,10-Methenyltetrahydrofolate <=> 5,10-Methylenetetrahydrofolate. 5,10-Methylenetetrahydrofolate + NADP+ <=> 5,10-Methenyltetrahydrofolate + NADPH (R01220, EC 1.5.1.5). Catalysed by methylenetetrahydrofolate dehydrogenase (NADP+) / methenyltetrahydrofolate cyclohydrolase: folD.
- 5,10-Methylenetetrahydrofolate <=> 5-Methyltetrahydrofolate. 5-Methyltetrahydrofolate + NAD+ <=> 5,10-Methylenetetrahydrofolate + NADH + H+ (R07168, EC 1.5.1.54). Catalysed by methylenetetrahydrofolate reductase (NADH): metF (FJ709_02420).
- (2R)-3-Sulfolactate <=> 3-Sulfopyruvate. (2R)-3-Sulfolactate + NAD+ <=> 3-Sulfopyruvate + NADH + H+ (R07136, EC 1.1.1.37). Catalysed by malate dehydrogenase: mdh.
- L-Aspartate <=> 4-Phospho-L-aspartate. ATP + L-Aspartate <=> ADP + 4-Phospho-L-aspartate (R00480, EC 2.7.2.4). Catalysed by aspartate kinase: lysC (FJ709_16640); bifunctional aspartokinase / homoserine dehydrogenase 1: thrA (FJ709_04935); bifunctional aspartokinase / homoserine dehydrogenase 2: FJ709_02415.
- 4-Phospho-L-aspartate <=> L-Aspartate 4-semialdehyde. L-Aspartate 4-semialdehyde + Orthophosphate + NADP+ <=> 4-Phospho-L-aspartate + NADPH + H+ (R02291, EC 1.2.1.11). Catalysed by aspartate-semialdehyde dehydrogenase: FJ709_06180.
- 3-Oxopropanoate <=> Acetyl-CoA. 3-Oxopropanoate + CoA + NAD+ <=> Acetyl-CoA + CO2 + NADH + H+ (R00705, EC 1.2.1.18, 1.2.1.27). Catalysed by malonate-semialdehyde dehydrogenase (acetylating) / methylmalonate-semialdehyde dehydrogenase: FJ709_11875, FJ709_14735.
- 3-Oxopropanoate <=> Acetyl-CoA. 3-Oxopropanoate + CoA + NADP+ <=> Acetyl-CoA + CO2 + NADPH + H+ (R00706, EC 1.2.1.18). Catalysed by malonate-semialdehyde dehydrogenase (acetylating) / methylmalonate-semialdehyde dehydrogenase: FJ709_11875, FJ709_14735.
- Oxaloacetate <=> Phosphoenolpyruvate. ATP + Oxaloacetate <=> ADP + Phosphoenolpyruvate + CO2 (R00341, EC 4.1.1.49). Catalysed by phosphoenolpyruvate carboxykinase (ATP): FJ709_00490.
- (S)-Malate <=> Pyruvate + CO2. (S)-Malate + NADP+ <=> Pyruvate + CO2 + NADPH + H+ (R00216, EC 1.1.1.40). Catalysed by malate dehydrogenase (oxaloacetate-decarboxylating)(NADP+): FJ709_17965.
- 3-(Methylthio)propanoyl-CoA <=> 3-(Methylthio)acryloyl-CoA. 3-(Methylthio)propanoyl-CoA + Acceptor <=> 3-(Methylthio)acryloyl-CoA + Reduced acceptor (R11130, EC 1.3.99.41). Catalysed by 3-(methylsulfanyl)propanoyl-CoA dehydrogenase: FJ709_08845, FJ709_09785, FJ709_12610.
- Thiosulfate <=> Tetrathionate. 2 Thiosulfate + 2 Ferricytochrome c <=> Tetrathionate + 2 Ferrocytochrome c (R00029, EC 1.8.2.2). Catalysed by thiosulfate dehydrogenase: FJ709_02430.
- Acetaldehyde <=> Acetate. Acetaldehyde + NADP+ + H2O <=> Acetate + NADPH + H+ (R00711, EC 1.2.1.-). Catalysed by aldehyde dehydrogenase: FJ709_01835.
- Glycolate <=> Glyoxylate. Glycolate + NAD+ <=> Glyoxylate + NADH + H+ (R00717, EC 1.1.1.29). Catalysed by glycerate dehydrogenase: FJ709_04545.
- Succinate <=> Fumarate. Succinate + 2 Ferricytochrome c <=> Fumarate + 2 Ferrocytochrome c (R13137, EC 1.3.2.4). Catalysed by fumarate reductase (cytochrome): FJ709_02680.
- Fumarate + Acetoacetate <=> 4-Fumarylacetoacetate. Acetoacetate + Fumarate <=> 4-Fumarylacetoacetate + H2O (R01364, EC 3.7.1.2). Catalysed by fumarylacetoacetate (FAA) hydrolase: FJ709_07750.
- (S)-Malate <=> Glyoxylate. (S)-Malate + CoA <=> Acetyl-CoA + H2O + Glyoxylate (R00472, EC 2.3.3.9). Catalysed by malate synthase: FJ709_03310, FJ709_13485.
- Pyruvate <=> Phosphoenolpyruvate. ATP + Pyruvate <=> ADP + Phosphoenolpyruvate (R00200, EC 2.7.1.40). Catalysed by pyruvate kinase: pyk (FJ709_10360).
- Pyruvate <=> Acetyl-CoA. Pyruvate + CoA + NAD+ <=> Acetyl-CoA + CO2 + NADH + H+ (R00209, EC 1.2.1.104). Catalysed by pyruvate dehydrogenase E1 component: aceE (FJ709_01500); dihydrolipoyl dehydrogenase: lpdA (FJ709_01510); pyruvate dehydrogenase E2 component (dihydrolipoyllysine-residue acetyltransferase): aceF (FJ709_01505).
- Pyruvate <=> Acetyl-CoA. Acetyl-CoA + Formate <=> CoA + Pyruvate (R00212, EC 2.3.1.54). Catalysed by formate C-acetyltransferase: pflB (FJ709_07225).
- Succinate semialdehyde <=> Succinate. Succinate semialdehyde + NAD+ + H2O <=> Succinate + NADH + H+ (R00713, EC 1.2.1.16). Catalysed by succinate-semialdehyde dehydrogenase / glutarate-semialdehyde dehydrogenase: FJ709_03620, gabD.
